SRR9206303.asm1 (Gibbons-Lab/2021_microbiome_course_data): Inorganic Ion Transport and Metabolism
Organism: an organism or community that the file does not name
51 reactions and 35 genes.
The model file names no subsystems; reactions are grouped by the subsystem or pathway that their identifiers have in BiGG, VMH, KEGG or MetaCyc, so a group may be only a fragment of its pathway.

1. Calcium / sodium antiporter (1:1) (CAt6pp)
   Calcium [cytosol] + Sodium [periplasm] <=> Calcium [periplasm] + Sodium [cytosol]
   Genes: k141_35_58

2. Iron (II) transport via ABC system (periplasm) (FE2abcpp)
   ATP [cytosol] + Fe2+ [periplasm] + H2O [cytosol] => ADP [cytosol] + Fe2+ [cytosol] + H+ [cytosol] + Phosphate [cytosol]
   Genes: k141_67_44 or (k141_42_91 and k141_78_77)

3. Ferroxidase (FEROc), EC 1.16.3.1
   4 Fe2+ + 4 H+ + O2 => 4 Iron (Fe3+) + 2 H2O  (cytosol)
   Genes: k141_26_8

4. Iron (II) transport in via proton symport (periplasm) (FE2t2pp)
   Fe2+ [periplasm] + H+ [periplasm] => Fe2+ [cytosol] + H+ [cytosol]
   Genes: k141_75_17

5. Iron (+2) transport in via permease (no H+) (FE2tpp)
   Fe2+ [periplasm] => Fe2+ [cytosol]
   Genes: k141_35_57

6. Iron transport from ferric-dicitrate via ABC system (periplasm) (FE3DCITabcpp)
   ATP [cytosol] + Fe(III)dicitrate [periplasm] + H2O [cytosol] => ADP [cytosol] + 2 Citrate [cytosol] + Iron (Fe3+) [cytosol] + H+ [cytosol] + Phosphate [cytosol]
   Genes: k141_10_80 or (k141_78_76 and k141_78_77)

7. Fe-enterobactin transport via ABC system (periplasm) (FEENTERabcpp), EC 3.6.3.34
   ATP [cytosol] + Fe-enterobactin [periplasm] + H2O [cytosol] => ADP [cytosol] + Fe-enterobactin [cytosol] + H+ [cytosol] + Phosphate [cytosol]
   Genes: k141_78_76 and k141_78_77

8. Fe-enterobactin reduction (Fe(III)-unloading) (FEENTERR2)
   2 Fe-enterobactin + Reduced FMN => 2 Enterochelin + 2 Fe2+ + FMN C17H19N4O9P + 2 H+  (cytosol)

9. Enterochelin transport (secretion periplasm) (FEENTERtex)
   Enterochelin [periplasm] + H+ [periplasm] => Enterochelin [extracellular space] + H+ [cytosol]

10. Ferroxidase (FEROpp), EC 1.16.3.1
   4 Fe2+ + 4 H+ + O2 => 4 Iron (Fe3+) + 2 H2O  (periplasm)

11. Iron (III) transport via ABC system (periplasm to cytoplasm) (FE3abcpp), EC 3.6.3.30
   ATP [cytosol] + Iron (Fe3+) [periplasm] + H2O [cytosol] => ADP [cytosol] + Iron (Fe3+) [cytosol] + H+ [cytosol] + Phosphate [cytosol]
   Genes: k141_84_46 or (k141_10_80 and k141_84_46)

12. Mercury (Hg+2) ABC transporter (periplasm) (HG2abcpp)
   ATP [cytosol] + H2O [cytosol] + Mercury charged 2 [cytosol] => ADP [cytosol] + H+ [cytosol] + Mercury charged 2 [periplasm] + Phosphate [cytosol]
   Genes: k141_40_93 or k141_78_234

13. Magnesium (+2) transport in via diffusion (MG2tpp)
   Magnesium [periplasm] => Magnesium [cytosol]
   Genes: k141_62_105

14. Magnesium (Mg+2) ABC transporter (ubtake, periplasm) (MG2uabcpp), EC 3.6.3.2
   ATP [cytosol] + H2O [cytosol] + Magnesium [periplasm] => ADP [cytosol] + H+ [cytosol] + Magnesium [cytosol] + Phosphate [cytosol]
   Genes: k141_22_86 or k141_79_77

15. Nitrious oxide transport (diffusion) (N2Otpp)
   Nitrous oxide [periplasm] <=> Nitrous oxide [cytosol]
   Genes: none (spontaneous)

16. Sodium proton antiporter (H:NA is 2) (periplasm) (NAt3_2pp)
   2 H+ [periplasm] + Sodium [cytosol] => 2 H+ [cytosol] + Sodium [periplasm]
   Genes: k141_79_43

17. Sodium transport out via proton antiport (cytoplasm to periplasm) (NAt3pp)
   H+ [periplasm] + Sodium [cytosol] => H+ [cytosol] + Sodium [periplasm]
   Genes: k141_71_19 or k141_79_6

18. Ammonia reversible transport (periplasm) (NH4tpp)
   Ammonium [periplasm] <=> Ammonium [cytosol]
   Genes: none (spontaneous)

19. O2 transport via diffusion (periplasm) (O2tpp)
   O2 [periplasm] <=> O2 [cytosol]
   Genes: none (spontaneous)

20. Phosphate reversible transport via symport (periplasm) (PIt2rpp)
   H+ [periplasm] + Phosphate [periplasm] => H+ [cytosol] + Phosphate [cytosol]

21. Salmochelin S4 Fe III transport via ABC system periplasm (SALCHS4FEabcpp)
   ATP [cytosol] + H2O [cytosol] + Salmochelin-S4-Fe-III [periplasm] => ADP [cytosol] + H+ [cytosol] + Phosphate [cytosol] + Salmochelin-S4-Fe-III [cytosol]
   Genes: k141_78_76 and k141_78_77

22. Salmochelin S4 Fe III reduction Fe III unloading (SALCHS4FER1)
   FADH2 + 2 Salmochelin-S4-Fe-III => FAD + 2 Fe2+ + 4 H+ + 2 Salmochelin-S4  (cytosol)

23. Salmochelin S4 transport secretion periplasm (SALCHS4tex)
   H+ [periplasm] + Salmochelin-S4 [periplasm] => H+ [cytosol] + Salmochelin-S4 [extracellular space]

24. Sulfate transport in via proton symport (periplasm to cytoplasm) (SO4t2pp)
   H+ [periplasm] + Sulfate [periplasm] => H+ [cytosol] + Sulfate [cytosol]
   Genes: k141_71_6

25. Sulfate transport via ABC system (periplasm) (SULabcpp), EC 3.6.3.25
   ATP [cytosol] + H2O [cytosol] + Sulfate [periplasm] => ADP [cytosol] + H+ [cytosol] + Phosphate [cytosol] + Sulfate [cytosol]
   Genes: k141_44_28 or k141_66_67

26. Thiosulfate transport via ABC system (periplasm) (TSULabcpp), EC 3.6.3.25
   ATP [cytosol] + H2O [cytosol] + Thiosulfate [periplasm] => ADP [cytosol] + H+ [cytosol] + Phosphate [cytosol] + Thiosulfate [cytosol]
   Genes: k141_44_28 or k141_66_67

27. Cadmium (Cd+2) ABC transporter (periplasm) (CD2abcpp), EC 3.6.3.3, 3.6.3.46
   ATP [cytosol] + Cadmium [cytosol] + H2O [cytosol] => ADP [cytosol] + Cadmium [periplasm] + H+ [cytosol] + Phosphate [cytosol]
   Genes: k141_40_93 or k141_78_234

28. Cadmium (+2) transport in via permease (no H+) (CD2tpp)
   Cadmium [periplasm] => Cadmium [cytosol]
   Genes: k141_35_57

29. Cadmium (Cd+2) transport out via proton antiport (periplasm) (CD2t3pp)
   Cadmium [cytosol] + H+ [periplasm] => Cadmium [periplasm] + H+ [cytosol]
   Genes: k141_40_34

30. Chloride transport out via proton antiport (2:1) (periplasm) (CLt3_2pp)
   2 Chloride [cytosol] + H+ [periplasm] => 2 Chloride [periplasm] + H+ [cytosol]
   Genes: k141_33_1

31. Chloride ion transport in via diffusion (periplasm) (CLtipp)
   Chloride [periplasm] => Chloride [cytosol]
   Genes: k141_33_1

32. Cobalt (Co+2) ABC transporter (periplasm) (COBALT2abcpp)
   ATP [cytosol] + Co2+ [cytosol] + H2O [cytosol] => ADP [cytosol] + Co2+ [periplasm] + H+ [cytosol] + Phosphate [cytosol]
   Genes: k141_40_93 or k141_64_15 or k141_78_234

33. Cobalt transport in via permease (no H+) (COBALT2tpp)
   Co2+ [periplasm] => Co2+ [cytosol]
   Genes: k141_35_57 or k141_62_105

34. Cobalt (Co+2) transport out via proton antiport (periplasm) (COBALT2t3pp)
   Co2+ [cytosol] + H+ [periplasm] => Co2+ [periplasm] + H+ [cytosol]
   Genes: k141_40_34

35. Cobalt II transport via ABC system periplasm I (Cobalt2abcppI)
   ATP [cytosol] + Co2+ [periplasm] + H2O [cytosol] => ADP [cytosol] + Co2+ [cytosol] + H+ [cytosol] + Phosphate [cytosol]
   Genes: k141_40_88 or k141_64_15

36. Copper (Cu+2) ABC transporter (periplasm) (CU2abcpp), EC 3.6.3.4
   ATP [cytosol] + Copper [cytosol] + H2O [cytosol] => ADP [cytosol] + Copper [periplasm] + H+ [cytosol] + Phosphate [cytosol]
   Genes: k141_40_93 or k141_78_234

37. Copper transport in via permease (no H+) (CU2tpp)
   Copper [periplasm] => Copper [cytosol]
   Genes: k141_35_57

38. Potassium ABC transporter (periplasm) (Kabcpp), EC 3.6.3.10, 3.6.3.12
   ATP [cytosol] + H2O [cytosol] + Potassium [periplasm] => ADP [cytosol] + H+ [cytosol] + Potassium [cytosol] + Phosphate [cytosol]
   Genes: (k141_78_234 and k141_78_235) or (k141_78_231 and k141_78_234 and k141_78_235) or (k141_78_233 and k141_78_234 and k141_78_235)

39. Potassium transport out via proton antiport (periplasm) (Kt3pp)
   H+ [periplasm] + Potassium [cytosol] => H+ [cytosol] + Potassium [periplasm]
   Genes: k141_43_14 or k141_8_12

40. Potassium transport in via proton symport (periplasm) (Kt2pp)
   H+ [periplasm] + Potassium [periplasm] => H+ [cytosol] + Potassium [cytosol]
   Genes: k141_22_36 or k141_42_86 or (k141_22_36 and k141_42_86)

41. Manganese (Mn+2) transport out via proton antiport (periplasm) (MN2t3pp)
   H+ [periplasm] + Manganese [cytosol] => H+ [cytosol] + Manganese [periplasm]
   Genes: k141_40_34

42. Manganese transport in via permease (no H+) (MN2tpp)
   Manganese [periplasm] => Manganese [cytosol]
   Genes: k141_35_57

43. Manganese Mn2 transport via ABC system periplasm (MNabc_1), EC 3.6.3.35
   ATP [cytosol] + H2O [cytosol] + Manganese [periplasm] => ADP [cytosol] + H+ [cytosol] + Manganese [cytosol] + Phosphate [cytosol]
   Genes: k141_42_151 or k141_5_8 or (k141_42_151 and k141_42_91) or (k141_42_91 and k141_78_77)

44. Nickle (Ni+2) ABC transporter (periplasm) (NI2abcpp), EC 3.6.3.24
   ATP [cytosol] + H2O [cytosol] + Nickel [cytosol] => ADP [cytosol] + H+ [cytosol] + Nickel [periplasm] + Phosphate [cytosol]
   Genes: k141_40_93 or k141_78_234

45. Nickel (+2) transport in via permease (no H+) (NI2tpp)
   Nickel [periplasm] => Nickel [cytosol]
   Genes: k141_62_105

46. Nickle (Ni+2) transport out via proton antiport (periplasm) (NI2t3pp)
   H+ [periplasm] + Nickel [cytosol] => H+ [cytosol] + Nickel [periplasm]
   Genes: k141_40_34

47. Nickel transport via ABC system (uptake, periplasm) (NI2uabcpp), EC 3.6.3.24
   ATP [cytosol] + H2O [cytosol] + Nickel [periplasm] => ADP [cytosol] + H+ [cytosol] + Nickel [cytosol] + Phosphate [cytosol]
   Genes: k141_42_175 or k141_64_15

48. Zinc (Zn+2) ABC transporter, efflux (periplasm) (ZN2abcpp), EC 3.6.3.5
   ATP [cytosol] + H2O [cytosol] + Zinc [cytosol] => ADP [cytosol] + H+ [cytosol] + Phosphate [cytosol] + Zinc [periplasm]
   Genes: k141_40_93 or k141_78_234

49. Zinc transport in via permease (no H+) (ZN2tpp)
   Zinc [periplasm] => Zinc [cytosol]
   Genes: k141_35_57

50. Zinc (Zn+2) transport out via proton antiport (periplasm) (ZN2t3pp)
   H+ [periplasm] + Zinc [cytosol] => H+ [cytosol] + Zinc [periplasm]
   Genes: k141_40_34

51. Zinc (Zn+2) transport via ABC system (periplasm) (ZNabcpp), EC 3.6.3.5
   ATP [cytosol] + H2O [cytosol] + Zinc [periplasm] => ADP [cytosol] + H+ [cytosol] + Phosphate [cytosol] + Zinc [cytosol]
   Genes: k141_42_151 or k141_5_8 or (k141_42_151 and k141_42_91)

Genes: k141_35_58, k141_40_93, k141_78_234, k141_40_34, k141_35_57, k141_33_1, k141_64_15, k141_62_105, k141_40_88, k141_67_44, k141_42_91, k141_78_77, k141_75_17, k141_10_80, k141_78_76, k141_84_46, k141_26_8, k141_78_235, k141_78_231, k141_78_233, k141_22_36, k141_42_86, k141_43_14, k141_8_12, k141_22_86, k141_79_77, k141_42_151, k141_5_8, k141_79_43, k141_71_19, k141_79_6, k141_42_175, k141_71_6, k141_44_28, k141_66_67